One subsystem of Male whole body metabolic reconstruction, Harvetta. (Digital-Metabolic-Twin-Centre/gpuGEM), a genome-scale metabolic model of Homo sapiens: 280 reactions and 100 genes (part 20 of 58).

(continued) and NSF and ATP5MC1 and ATP5PD and ATP5PF and ATP5MF and ATP5ME and ATP5PB) or (ATP5MG and NSF and ATP5MC1 and ATP5MF and ATP5PD and ATP5PF and ATP5ME and ATP5PB) or (ATP5MG and NSF and ATP5PD and ATP5PF and ATP5MC2 and ATP5PB and ATP5MF and ATP5ME) or (NSF and ATP5MF and ATP5PB and ATP5PD and ATP5PF and ATP5ME and ATP5MC3 and ATP5MG) or (ATP5MG and ATP5MC2 and NSF and ATP5PD and ATP5MF and ATP5PB and ATP5PF and ATP5ME) or (NSF and ATP5MF and ATP5PB and ATP5PD and ATP5ME and ATP5MC3 and ATP5MG and ATP5PF) or (ATP5MC2 and NSF and ATP5PB and ATP5PD and ATP5ME and ATP5MG and ATP5MF and ATP5PF) or (ATP5MC3 and NSF and ATP5MF and ATP5PB and ATP5PD and ATP5ME and ATP5MG and ATP5PF) or (NSF and ATP5PD and ATP5PF and ATP5ME and ATP5MC3 and ATP5PB and ATP5MG and ATP5MF) or (NSF and ATP5PB and ATP5PF and ATP5PD and ATP5ME and ATP5MC3 and ATP5MG and ATP5MF) or (ATP5MG and NSF and ATP5PD and ATP5MF and ATP5PB and ATP5PF and ATP5MC1 and ATP5ME) or (NSF and ATP5MF and ATP5PB and ATP5PD and ATP5MC1 and ATP5ME and ATP5MG and ATP5PF) or (NSF and ATP5MF and ATP5PB and ATP5PD and ATP5ME and ATP5MG and ATP5PF and ATP5MC3) or (ATP5MG and NSF and ATP5PD and ATP5PF and ATP5MC2 and ATP5MF and ATP5ME and ATP5PB) or (ATP5MG and NSF and ATP5MC1 and ATP5MF and ATP5PB and ATP5PD and ATP5PF and ATP5ME) or (ATP5MG and ATP5MC2 and NSF and ATP5PD and ATP5PF and ATP5MF and ATP5ME and ATP5PB) or (NSF and ATP5PB and ATP5PD and ATP5PF and ATP5ME and ATP5MG and ATP5MC2 and ATP5MF) or (ATP5MG and NSF and ATP5PD and ATP5MF and ATP5PF and ATP5MC2 and ATP5PB and ATP5ME) or (ATP5MC3 and NSF and ATP5PD and ATP5ME and ATP5PB and ATP5MG and ATP5MF and ATP5PF) or (ATP5MG and ATP5MC2 and NSF and ATP5PD and ATP5MF and ATP5PF and ATP5PB and ATP5ME) or (NSF and ATP5PB and ATP5PD and ATP5ME and ATP5MG and ATP5MF and ATP5MC3 and ATP5PF) or (ATP5MC2 and NSF and ATP5PB and ATP5PD and ATP5PF and ATP5ME and ATP5MG and ATP5MF) or (ATP5MG and NSF and ATP5PD and ATP5MF and ATP5PF and ATP5MC3 and ATP5ME and ATP5PB) or (NSF and ATP5PB and ATP5PD and ATP5ME and ATP5MG and ATP5PF and ATP5MC3 and ATP5MF) or (ATP5MG and NSF and ATP5PD and ATP5MF and ATP5PB and ATP5PF and ATP5ME and ATP5MC3) or (ATP5MG and NSF and ATP5PD and ATP5MF and ATP5PB and ATP5PF and ATP5ME and ATP5MC3) or (ATP5MC3 and NSF and ATP5PB and ATP5PD and ATP5ME and ATP5MG and ATP5PF and ATP5MF) or (ATP5MC3 and ATP5MG and NSF and ATP5PD and ATP5MF and ATP5PB and ATP5PF and ATP5ME) or (NSF and ATP5PB and ATP5PD and ATP5MC1 and ATP5ME and ATP5MG and ATP5MF and ATP5PF) or (ATP5MG and NSF and ATP5PD and ATP5MF and ATP5MC3 and ATP5PF and ATP5ME and ATP5PB) or (NSF and ATP5PD and ATP5PF and ATP5ME and ATP5MC3 and ATP5PB and ATP5MG and ATP5MF) or (ATP5MG and NSF and ATP5PD and ATP5MF and ATP5PB and ATP5MC3 and ATP5PF and ATP5ME) or (ATP5MG and NSF and ATP5PD and ATP5PF and ATP5MF and ATP5ME and ATP5MC3 and ATP5PB) or (NSF and ATP5PB and ATP5PD and ATP5ME and ATP5MC3 and ATP5MG and ATP5MF and ATP5PF) or (ATP5MG and ATP5MC2 and NSF and ATP5PD and ATP5PB and ATP5PF and ATP5MF and ATP5ME) or (NSF and ATP5PF and ATP5PB and ATP5PD and ATP5MC1 and ATP5ME and ATP5MG and ATP5MF) or (ATP5MC3 and NSF and ATP5PD and ATP5PF and ATP5ME and ATP5PB and ATP5MG and ATP5MF) or (ATP5MG and ATP5MC2 and NSF and ATP5PD and ATP5MF and ATP5PF and ATP5ME and ATP5PB) or (ATP5MG and NSF and ATP5PD and ATP5PB and ATP5MF and ATP5MC3 and ATP5PF and ATP5ME) or (ATP5MG and NSF and ATP5PD and ATP5MF and ATP5PB and ATP5PF and ATP5MC3 and ATP5ME) or (NSF and ATP5PB and ATP5PD and ATP5PF and ATP5ME and ATP5MG and ATP5MC2 and ATP5MF) or (ATP5MG and NSF and ATP5PD and ATP5PB and ATP5MF and ATP5MC2 and ATP5PF and ATP5ME) or (ATP5MC3 and ATP5MG and NSF and ATP5PD and ATP5MF and ATP5PF and ATP5ME and ATP5PB) or (NSF and ATP5MF and ATP5PD and ATP5ME and ATP5PB and ATP5MG and ATP5MC2 and ATP5PF) or (NSF and ATP5PB and ATP5PD and ATP5PF and ATP5MC1 and ATP5ME and ATP5MG and ATP5MF) or (ATP5MC2 and NSF and ATP5MF and ATP5PB and ATP5PD and ATP5ME and ATP5MG and ATP5PF) or (ATP5MC3 and ATP5MG and NSF and ATP5PD and ATP5PB and ATP5PF and ATP5MF and ATP5ME) or (ATP5MC3 and ATP5MG and NSF and ATP5PD and ATP5MF and ATP5PF and ATP5ME and ATP5PB) or (ATP5MG and NSF and ATP5PD and ATP5PB and ATP5MF and ATP5MC1 and ATP5PF and ATP5ME) or (ATP5MG and NSF and ATP5PD and ATP5MF and ATP5MC2 and ATP5PB and ATP5PF and ATP5ME) or (ATP5MG and NSF and ATP5MC1 and ATP5PD and ATP5PB and ATP5MF and ATP5PF and ATP5ME) or (ATP5MC3 and ATP5MG and NSF and ATP5PD and ATP5MF and ATP5PB and ATP5PF and ATP5ME) or (ATP5MG and NSF and ATP5MC1 and ATP5PD and ATP5MF and ATP5PB and ATP5PF and ATP5ME) or (ATP5MG and NSF and ATP5PD and ATP5MF and ATP5PB and ATP5PF and ATP5MC1 and ATP5ME) or (ATP5MG and NSF and ATP5PD and ATP5MF and ATP5PF and ATP5ME and ATP5MC3 and ATP5PB) or (ATP5MC2 and NSF and ATP5PB and ATP5PD and ATP5PF and ATP5ME and ATP5MG and ATP5MF) or (ATP5MG and NSF and ATP5MC1 and ATP5PD and ATP5PB and ATP5MF and ATP5PF and ATP5ME) or (NSF and ATP5MF and ATP5PB and ATP5PD and ATP5ME and ATP5MC3 and ATP5MG and ATP5PF) or (NSF and ATP5PB and ATP5PD and ATP5ME and ATP5MC3 and ATP5MG and ATP5PF and ATP5MF) or (ATP5MG and NSF and ATP5MC1 and ATP5PB and ATP5PD and ATP5PF and ATP5MF and ATP5ME) or (ATP5MC3 and ATP5MG and NSF and ATP5PD and ATP5PB and ATP5PF and ATP5MF and ATP5ME) or (ATP5MG and NSF and ATP5PD and ATP5MF and ATP5PF and ATP5MC1 and ATP5ME and ATP5PB) or (ATP5MG and NSF and ATP5MC1 and ATP5PB and ATP5MF and ATP5PD and ATP5PF and ATP5ME) or (ATP5MC3 and NSF and ATP5MF and ATP5PD and ATP5PF and ATP5ME and ATP5PB and ATP5MG) or (ATP5MG and NSF and ATP5PD and ATP5PB and ATP5PF and ATP5MF and ATP5MC3 and ATP5ME) or (ATP5MG and NSF and ATP5PD and ATP5MF and ATP5PF and ATP5MC1 and ATP5ME and ATP5PB) or (ATP5MG and NSF and ATP5PD and ATP5PB and ATP5MF and ATP5PF and ATP5ME and ATP5MC3) or (ATP5MG and NSF and ATP5PD and ATP5MF and ATP5MC2 and ATP5PF and ATP5ME and ATP5PB) or (NSF and ATP5PB and ATP5PD and ATP5ME and ATP5MG and ATP5MC2 and ATP5MF and ATP5PF) or (NSF and ATP5MF and ATP5PB and ATP5PD and ATP5PF and ATP5ME and ATP5MG and ATP5MC3) or (ATP5MG and NSF and ATP5PD and ATP5PB and ATP5MF and ATP5MC2 and ATP5PF and ATP5ME) or (ATP5MC2 and NSF and ATP5MF and ATP5PB and ATP5PD and ATP5PF and ATP5ME and ATP5MG) or (NSF and ATP5MF and ATP5PB and ATP5PD and ATP5MC1 and ATP5ME and ATP5MG and ATP5PF) or (NSF and ATP5MF and ATP5PF and ATP5PD and ATP5ME and ATP5PB and ATP5MG and ATP5MC2) or (ATP5MG and NSF and ATP5MC1 and ATP5PD and ATP5MF and ATP5PF and ATP5ME and ATP5PB) or (ATP5MG and NSF and ATP5MC1 and ATP5PD and ATP5PF and ATP5MF and ATP5ME and ATP5PB) or (ATP5MG and NSF and ATP5PD and ATP5PF and ATP5MF and ATP5MC1 and ATP5ME and ATP5PB) or (ATP5MG and NSF and ATP5PD and ATP5MF and ATP5MC1 and ATP5PF and ATP5ME and ATP5PB) or (ATP5MG and NSF and ATP5MC1 and ATP5PD and ATP5PF and ATP5MF and ATP5ME and ATP5PB) or (ATP5MC2 and NSF and ATP5PD and ATP5ME and ATP5PB and ATP5MG and ATP5PF and ATP5MF) or (ATP5MG and NSF and ATP5PD and ATP5MF and ATP5PB and ATP5MC1 and ATP5PF and ATP5ME) or (NSF and ATP5PD and ATP5ME and ATP5MC3 and ATP5PB and ATP5MG and ATP5MF and ATP5PF) or (ATP5MG and NSF and ATP5PD and ATP5MF and ATP5PB and ATP5PF and ATP5MC3 and ATP5ME) or (ATP5MG and ATP5MC2 and NSF and ATP5PD and ATP5PB and ATP5MF and ATP5PF and ATP5ME) or (ATP5MG and NSF and ATP5PD and ATP5PB and ATP5MF and ATP5PF and ATP5MC3 and ATP5ME) or (ATP5MG and NSF and ATP5PD and ATP5PF and ATP5MF and ATP5MC3 and ATP5ME and ATP5PB) or (ATP5MG and ATP5MC2 and NSF and ATP5PD and ATP5MF and ATP5PB and ATP5PF and ATP5ME) or (ATP5MC3 and NSF and ATP5MF and ATP5PB and ATP5PD and ATP5PF and ATP5ME and ATP5MG) or (ATP5MG and NSF and ATP5PD and ATP5PB and ATP5PF and ATP5MF and ATP5ME and ATP5MC3) or (ATP5MC3 and NSF and ATP5PB and ATP5PD and ATP5ME and ATP5MG and ATP5MF and ATP5PF) or (ATP5MC3 and ATP5MG and NSF and ATP5PD and ATP5MF and ATP5PB and ATP5PF and ATP5ME) or (ATP5MC2 and NSF and ATP5PD and ATP5ME and ATP5PB and ATP5MG and ATP5MF and ATP5PF) or (NSF and ATP5PB and ATP5PD and ATP5MC1 and ATP5ME and ATP5MG and ATP5PF and ATP5MF) or (NSF and ATP5MF and ATP5PD and ATP5ME and ATP5MC3 and ATP5PB and ATP5MG and ATP5PF) or (ATP5MG and NSF and ATP5PD and ATP5MC2 and ATP5MF and ATP5PF and ATP5ME and ATP5PB) or (NSF and ATP5PF and ATP5PB and ATP5PD and ATP5ME and ATP5MG and ATP5MC3 and ATP5MF) or (ATP5MG and NSF and ATP5PD and ATP5PB and ATP5PF and ATP5MC2 and ATP5MF and ATP5ME) or (ATP5MC3 and ATP5MG and NSF and ATP5PD and ATP5MF and ATP5PF and ATP5ME and ATP5PB) or (ATP5MG and NSF and ATP5MC1 and ATP5MF and ATP5PB and ATP5PD and ATP5PF and ATP5ME) or (ATP5MC3 and ATP5MG and NSF and ATP5PD and ATP5MF and ATP5PF and ATP5ME and ATP5PB) or (ATP5MC3 and NSF and ATP5MF and ATP5PD and ATP5ME and ATP5PB and ATP5MG and ATP5PF) or (ATP5MG and ATP5MC2 and NSF and ATP5PD and ATP5PB and ATP5MF and ATP5PF and ATP5ME) or (NSF and ATP5MF and ATP5PD and ATP5ME and ATP5MC3 and ATP5PB and ATP5MG and ATP5PF) or (NSF and ATP5MF and ATP5PD and ATP5MC1 and ATP5ME and ATP5PB and ATP5MG and ATP5PF) or (NSF and ATP5MF and ATP5PD and ATP5MC1 and ATP5ME and ATP5PB and ATP5MG and ATP5PF) or (NSF and ATP5PB and ATP5PD and ATP5ME and ATP5MG and ATP5MF and ATP5MC3 and ATP5PF) or (ATP5MG and NSF and ATP5PD and ATP5MF and ATP5PF and ATP5PB and ATP5ME and ATP5MC3) or (ATP5MG and NSF and ATP5PD and ATP5MF and ATP5PB and ATP5PF and ATP5ME and ATP5MC3) or (ATP5MG and NSF and ATP5PD and ATP5PB and ATP5MF and ATP5PF and ATP5ME and ATP5MC3) or (NSF and ATP5PB and ATP5PD and ATP5MC1 and ATP5ME and ATP5MG and ATP5MF and ATP5PF) or (ATP5MG and NSF and ATP5MC1 and ATP5PD and ATP5PB and ATP5PF and ATP5MF and ATP5ME) or (ATP5MC2 and NSF and ATP5MF and ATP5PD and ATP5ME and ATP5PB and ATP5MG and ATP5PF) or (NSF and ATP5PB and ATP5PD and ATP5ME and ATP5MC3 and ATP5MG and ATP5MF and ATP5PF) or (ATP5MG and NSF and ATP5PD and ATP5PF and ATP5MF and ATP5PB and ATP5MC1 and ATP5ME) or (NSF and ATP5PB and ATP5PD and ATP5PF and ATP5ME and ATP5MC3 and ATP5MG and ATP5MF) or (NSF and ATP5PD and ATP5ME and ATP5PB and ATP5MG and ATP5MC2 and ATP5MF and ATP5PF) or (NSF and ATP5MF and ATP5PB and ATP5PD and ATP5ME and ATP5MG and ATP5PF and ATP5MC3) or (ATP5MG and ATP5MC2 and NSF and ATP5PD and ATP5MF and ATP5PF and ATP5ME and ATP5PB) or (ATP5MG and NSF and ATP5PD and ATP5PF and ATP5MF and ATP5MC2 and ATP5ME and ATP5PB) or (NSF and ATP5PB and ATP5PD and ATP5MC1 and ATP5ME and ATP5MG and ATP5MF and ATP5PF) or (NSF and ATP5MF and ATP5PB and ATP5PD and ATP5PF and ATP5ME and ATP5MG and ATP5MC2) or (ATP5MG and NSF and ATP5PD and ATP5MF and ATP5PB and ATP5MC3 and ATP5PF and ATP5ME) or (ATP5MC3 and NSF and ATP5PD and ATP5PF and ATP5ME and ATP5PB and ATP5MG and ATP5MF) or (NSF and ATP5MF and ATP5PB and ATP5PD and ATP5PF and ATP5ME and ATP5MC3 and ATP5MG) or (NSF and ATP5MF and ATP5PD and ATP5ME and ATP5PB and ATP5MG and ATP5MC2 and ATP5PF) or (ATP5MG and NSF and ATP5MC1 and ATP5MF and ATP5PD and ATP5PF and ATP5ME and ATP5PB) or (ATP5MG and ATP5MC2 and NSF and ATP5PD and ATP5MF and ATP5PB and ATP5PF and ATP5ME) or (ATP5MG and NSF and ATP5PD and ATP5PB and ATP5MF and ATP5MC3 and ATP5PF and ATP5ME) or (ATP5MG and ATP5MC2 and NSF and ATP5PD and ATP5PB and ATP5PF and ATP5MF and ATP5ME) or (ATP5MC3 and NSF and ATP5PB and ATP5PD and ATP5ME and ATP5MG and ATP5MF and ATP5PF) or (ATP5MG and NSF and ATP5MC1 and ATP5PD and ATP5PB and ATP5MF and ATP5PF and ATP5ME) or (ATP5MG and NSF and ATP5MC1 and ATP5PD and ATP5MF and ATP5PB and ATP5PF and ATP5ME) or (ATP5MG and NSF and ATP5MC1 and ATP5PB and ATP5MF and ATP5PD and ATP5PF and ATP5ME) or (ATP5MG and NSF and ATP5PD and ATP5PB and ATP5MC2 and ATP5PF and ATP5MF and ATP5ME) or (NSF and ATP5PB and ATP5PF and ATP5PD and ATP5ME and ATP5MG and ATP5MC2 and ATP5MF) or (ATP5MC3 and ATP5MG and NSF and ATP5PD and ATP5MF and ATP5PF and ATP5ME and ATP5PB) or (ATP5MC3 and ATP5MG and NSF and ATP5PD and ATP5PB and ATP5MF and ATP5PF and ATP5ME) or (ATP5MG and NSF and ATP5PD and ATP5PF and ATP5PB and ATP5MF and ATP5ME and ATP5MC3) or (ATP5MC2 and NSF and ATP5PF and ATP5PB and ATP5PD and ATP5ME and ATP5MG and ATP5MF) or (NSF and ATP5MF and ATP5PD and ATP5MC1 and ATP5ME and ATP5PB and ATP5MG and ATP5PF) or (ATP5MG and NSF and ATP5MC1 and ATP5MF and ATP5PF and ATP5PB and ATP5PD and ATP5ME) or (NSF and ATP5PF and ATP5PB and ATP5PD and ATP5ME and ATP5MG and ATP5MC2 and ATP5MF) or (ATP5MG and NSF and ATP5MC1 and ATP5PD and ATP5MF and ATP5PF and ATP5ME and ATP5PB) or (ATP5MG and NSF and ATP5PD and ATP5PF and ATP5PB and ATP5MF and ATP5MC1 and ATP5ME) or (ATP5MG and NSF and ATP5MC1 and ATP5PD and ATP5MF and ATP5PB and ATP5PF and ATP5ME) or (ATP5MC3 and ATP5MG and NSF and ATP5PD and ATP5MF and ATP5PF and ATP5ME and ATP5PB) or (ATP5MC3 and ATP5MG and NSF and ATP5PD and ATP5PB and ATP5MF and ATP5PF and ATP5ME)or (ATP5MG and NSF and ATP5PD and ATP5PF and ATP5MF and ATP5MC3 and ATP5ME and ATP5PB) or (NSF and ATP5PB and ATP5PD and ATP5ME and ATP5MC3 and ATP5MG and ATP5MF and ATP5PF) or (ATP5MG and NSF and ATP5PD and ATP5MF and ATP5MC2 and ATP5PF and ATP5ME and ATP5PB) or (ATP5MG and NSF and ATP5MC1 and ATP5PD and ATP5MF and ATP5PB and ATP5PF and ATP5ME) or (ATP5MG and NSF and ATP5MC1 and ATP5PB and ATP5PD and ATP5MF and ATP5PF and ATP5ME) or (ATP5MG and NSF and ATP5PD and ATP5MF and ATP5PF and ATP5ME and ATP5MC3 and ATP5PB) or (ATP5MC3 and ATP5MG and NSF and ATP5PD and ATP5MF and ATP5PF and ATP5ME and ATP5PB) or (ATP5MC2 and NSF and ATP5MF and ATP5PB and ATP5PD and ATP5ME and ATP5MG and ATP5PF) or (NSF and ATP5PD and ATP5ME and ATP5PB and ATP5MG and ATP5MC2 and ATP5PF and ATP5MF) or (ATP5MG and NSF and ATP5PD and ATP5MF and ATP5PF and ATP5MC1 and ATP5ME and ATP5PB) or (ATP5MG and NSF and ATP5MC1 and ATP5PD and ATP5MF and ATP5PF and ATP5ME and ATP5PB) or (ATP5MG and NSF and ATP5PD and ATP5MF and ATP5PF and ATP5ME and ATP5MC3 and ATP5PB) or (ATP5MG and NSF and ATP5PD and ATP5MC2 and ATP5PB and ATP5MF and ATP5PF and ATP5ME) or (ATP5MC3 and NSF and ATP5PB and ATP5PF and ATP5PD and ATP5ME and ATP5MG and ATP5MF) or (ATP5MG and NSF and ATP5MC1 and ATP5PD and ATP5MF and ATP5PF and ATP5ME and ATP5PB) or (ATP5MC3 and NSF and ATP5PB and ATP5PD and ATP5PF and ATP5ME and ATP5MG and ATP5MF) or (ATP5MC2 and NSF and ATP5PD and ATP5ME and ATP5PB and ATP5MG and ATP5PF and ATP5MF) or (ATP5MG and NSF and ATP5PD and ATP5MF and ATP5PB and ATP5PF and ATP5ME and ATP5MC3) or (ATP5MG and NSF and ATP5PD and ATP5MF and ATP5MC2 and ATP5PF and ATP5ME and ATP5PB) or (ATP5MG and ATP5MC2 and NSF and ATP5PD and ATP5MF and ATP5PF and ATP5ME and ATP5PB) or (ATP5MG and NSF and ATP5PD and ATP5MF and ATP5PB and ATP5PF and ATP5MC1 and ATP5ME) or (NSF and ATP5PB and ATP5PD and ATP5PF and ATP5ME and ATP5MG and ATP5MF and ATP5MC3) or (ATP5MG and NSF and ATP5PD and ATP5PB and ATP5MF and ATP5PF and ATP5ME and ATP5MC3) or (ATP5MC2 and NSF and ATP5PF and ATP5PD and ATP5ME and ATP5PB and ATP5MG and ATP5MF) or (NSF and ATP5PB and ATP5PD and ATP5ME and ATP5MC3 and ATP5MG and ATP5PF and ATP5MF) or (ATP5MG and ATP5MC2 and NSF and ATP5PD and ATP5PB and ATP5MF and ATP5PF and ATP5ME) or (ATP5MG and ATP5MC2 and NSF and ATP5PD and ATP5MF and ATP5PB and ATP5PF and ATP5ME) or (ATP5MG and NSF and ATP5PD and ATP5PF and ATP5MF and ATP5MC1 and ATP5ME and ATP5PB) or (ATP5MG and NSF and ATP5MC1 and ATP5PD and ATP5MF and ATP5PF and ATP5ME and ATP5PB) or (ATP5MG and NSF and ATP5MC1 and ATP5MF and ATP5PB and ATP5PD and ATP5PF and ATP5ME) or (NSF and ATP5PB and ATP5PD and ATP5ME and ATP5MG and ATP5PF and ATP5MC3 and ATP5MF) or (ATP5MG and NSF and ATP5MC1 and ATP5PD and ATP5MF and ATP5PB and ATP5PF and ATP5ME) or (NSF and ATP5PD and ATP5ME and ATP5PB and ATP5MG and ATP5MC2 and ATP5PF and ATP5MF) or (ATP5MC3 and ATP5MG and NSF and ATP5PD and ATP5PF and ATP5PB and ATP5MF and ATP5ME) or (ATP5MG and NSF and ATP5MC1 and ATP5PB and ATP5MF and ATP5PD and ATP5PF and ATP5ME) or (NSF and ATP5PB and ATP5PD and ATP5PF and ATP5ME and ATP5MC3 and ATP5MG and ATP5MF) or (NSF and ATP5PF and ATP5PB and ATP5PD and ATP5MC1 and ATP5ME and ATP5MG and ATP5MF) or (ATP5MG and NSF and ATP5PD and ATP5MF and ATP5PB and ATP5PF and ATP5MC2 and ATP5ME) or (ATP5MG and NSF and ATP5PD and ATP5PF and ATP5MF and ATP5PB and ATP5MC3 and ATP5ME) or (ATP5MG and NSF and ATP5PD and ATP5MF and ATP5PB and ATP5PF and ATP5MC3 and ATP5ME) or (NSF and ATP5PD and ATP5PF and ATP5ME and ATP5PB and ATP5MG and ATP5MF and ATP5MC3) or (NSF and ATP5MF and ATP5PD and ATP5ME and ATP5PB and ATP5MG and ATP5MC2 and ATP5PF) or (NSF and ATP5MF and ATP5PF and ATP5PB and ATP5PD and ATP5ME and ATP5MG and ATP5MC3) or (NSF and ATP5PB and ATP5PD and ATP5ME and ATP5MG and ATP5MC2 and ATP5PF and ATP5MF) or (ATP5MC2 and NSF and ATP5MF and ATP5PB and ATP5PD and ATP5ME and ATP5MG and ATP5PF) or (ATP5MC3 and NSF and ATP5PB and ATP5PF and ATP5PD and ATP5ME and ATP5MG and ATP5MF) or (NSF and ATP5PB and ATP5PD and ATP5MC1 and ATP5ME and ATP5MG and ATP5MF and ATP5PF) or (ATP5MG and NSF and ATP5PD and ATP5PB and ATP5PF and ATP5MF and ATP5MC1 and ATP5ME) or (NSF and ATP5PB and ATP5PD and ATP5ME and ATP5MG and ATP5MC2 and ATP5MF and ATP5PF) or (NSF and ATP5MF and ATP5PB and ATP5PD and ATP5MC1 and ATP5ME and ATP5MG and ATP5PF) or (ATP5MG and NSF and ATP5PD and ATP5MF and ATP5PF and ATP5MC3 and ATP5ME and ATP5PB) or (NSF and ATP5PD and ATP5ME and ATP5PB and ATP5MG and ATP5MC2 and ATP5MF and ATP5PF) or (ATP5MG and NSF and ATP5PD and ATP5PB and ATP5PF and ATP5MF and ATP5MC1 and ATP5ME) or (ATP5MG and NSF and ATP5MC1 and ATP5MF and ATP5PB and ATP5PD and ATP5PF and ATP5ME) or (NSF and ATP5MF and ATP5PB and ATP5PD and ATP5ME and ATP5MG and ATP5PF and ATP5MC3) or (NSF and ATP5PB and ATP5PD and ATP5MC1 and ATP5ME and ATP5MG and ATP5MF and ATP5PF) or (ATP5MG and NSF and ATP5MC1 and ATP5MF and ATP5PF and ATP5PD and ATP5ME and ATP5PB) or (ATP5MG and NSF and ATP5PD and ATP5PB and ATP5MC2 and ATP5MF and ATP5PF and ATP5ME) or (NSF and ATP5PB and ATP5PD and ATP5PF and ATP5ME and ATP5MG and ATP5MF and ATP5MC3) or (ATP5MC2 and NSF and ATP5PF and ATP5PD and ATP5ME and ATP5PB and ATP5MG and ATP5MF) or (ATP5MG and NSF and ATP5MC1 and ATP5MF and ATP5PB and ATP5PD and ATP5PF and ATP5ME) or (NSF and ATP5PB and ATP5PD and ATP5ME and ATP5MC3 and ATP5MG and ATP5MF and ATP5PF) or (NSF and ATP5PB and ATP5PD and ATP5MC1 and ATP5ME and ATP5MG and ATP5PF and ATP5MF) or (ATP5MG and NSF and ATP5PD and ATP5MF and ATP5PF and ATP5ME and ATP5MC3 and ATP5PB) or (ATP5MG and NSF and ATP5PD and ATP5MC2 and ATP5MF and ATP5PF and ATP5ME and ATP5PB) or (ATP5MG and NSF and ATP5MC1 and ATP5PD and ATP5MF and ATP5PF and ATP5ME and ATP5PB) or (NSF and ATP5PB and ATP5PD and ATP5ME and ATP5MG and ATP5MC2 and ATP5MF and ATP5PF) or (NSF and ATP5MF and ATP5PF and ATP5PD and ATP5ME and ATP5MC3 and ATP5PB and ATP5MG) or (ATP5MC3 and NSF and ATP5PF and ATP5PB and ATP5PD and ATP5ME and ATP5MG and ATP5MF) or (NSF and ATP5PB and ATP5PD and ATP5ME and ATP5MG and ATP5PF and ATP5MC3 and ATP5MF) or (ATP5MC3 and NSF and ATP5PD and ATP5ME and ATP5PB and ATP5MG and ATP5PF and ATP5MF) or (ATP5MG and NSF and ATP5MC1 and ATP5PD and ATP5MF and ATP5PB and ATP5PF and ATP5ME) or (ATP5MG and ATP5MC2 and NSF and ATP5PD and ATP5PB and ATP5MF and ATP5PF and ATP5ME) or (ATP5MG and ATP5MC2 and NSF and ATP5PD and ATP5MF and ATP5PF and ATP5ME and ATP5PB) or (ATP5MC2 and NSF and ATP5PB and ATP5PD and ATP5ME and ATP5MG and ATP5PF and ATP5MF) or (NSF and ATP5MF and ATP5PF and ATP5PD and ATP5MC1 and ATP5ME and ATP5PB and ATP5MG) or (ATP5MG and NSF and ATP5PD and ATP5MF and ATP5PF and ATP5MC3 and ATP5ME and ATP5PB) or (ATP5MG and ATP5MC2 and NSF and ATP5PD and ATP5MF and ATP5PB and ATP5PF and ATP5ME) or (ATP5MG and ATP5MC2 and NSF and ATP5PD and ATP5PB and ATP5PF and ATP5MF and ATP5ME) or (ATP5MC3 and ATP5MG and NSF and ATP5PD and ATP5PB and ATP5MF and ATP5PF and ATP5ME) or (ATP5MC3 and NSF and ATP5MF and ATP5PB and ATP5PD and ATP5ME and ATP5MG and ATP5PF) or (NSF and ATP5PB and ATP5PD and ATP5ME and ATP5MC3 and ATP5MG and ATP5PF and ATP5MF) or (NSF and ATP5PF and ATP5PD and ATP5ME and ATP5PB and ATP5MG and ATP5MC3 and ATP5MF) or (ATP5MC2 and NSF and ATP5PD and ATP5PF and ATP5ME and ATP5PB and ATP5MG and ATP5MF) or (ATP5MG and NSF and ATP5PD and ATP5MF and ATP5PB and ATP5PF and ATP5MC3 and ATP5ME) or (NSF and ATP5MF and ATP5PB and ATP5PF and ATP5PD and ATP5ME and ATP5MG and ATP5MC3) or (NSF and ATP5PD and ATP5ME and ATP5PB and ATP5MG and ATP5PF and ATP5MC3 and ATP5MF) or (ATP5MG and NSF and ATP5PD and ATP5MF and ATP5PB and ATP5MC1 and ATP5PF and ATP5ME) or (ATP5MC2 and NSF and ATP5MF and ATP5PB and ATP5PD and ATP5ME and ATP5MG and ATP5PF) or (ATP5MG and NSF and ATP5PD and ATP5PB and ATP5MF and ATP5PF and ATP5ME and ATP5MC3) or (NSF and ATP5MF and ATP5PB and ATP5PD and ATP5ME and ATP5MG and ATP5MC2 and ATP5PF) or (NSF and ATP5PB and ATP5PD and ATP5ME and ATP5MG and ATP5MC3 and ATP5MF and ATP5PF) or (ATP5MG and NSF and ATP5PD and ATP5MF and ATP5MC2 and ATP5PB and ATP5PF and ATP5ME) or (ATP5MG and NSF and ATP5PD and ATP5PF and ATP5MF and ATP5MC1 and ATP5ME and ATP5PB) or (ATP5MG and NSF and ATP5MC1 and ATP5PD and ATP5PF and ATP5MF and ATP5PB and ATP5ME) or (NSF and ATP5MF and ATP5PD and ATP5PF and ATP5ME and ATP5MC3 and ATP5PB and ATP5MG) or (ATP5MG and NSF and ATP5MC1 and ATP5PD and ATP5MF and ATP5PB and ATP5PF and ATP5ME) or (ATP5MG and NSF and ATP5PD and ATP5MF and ATP5PB and ATP5PF and ATP5ME and ATP5MC3) or (NSF and ATP5PD and ATP5PF and ATP5ME and ATP5PB and ATP5MG and ATP5MC2 and ATP5MF) or (ATP5MC2 and NSF and ATP5MF and ATP5PD and ATP5ME and ATP5PB and ATP5MG and ATP5PF) or (ATP5MG and NSF and ATP5MC1 and ATP5MF and ATP5PB and ATP5PD and ATP5PF and ATP5ME) or (ATP5MC3 and NSF and ATP5PB and ATP5PD and ATP5ME and ATP5MG and ATP5PF and ATP5MF) or (ATP5MG and NSF and ATP5PD and ATP5PB and ATP5MF and ATP5PF and ATP5ME and ATP5MC3) or (ATP5MG and NSF and ATP5PD and ATP5MF and ATP5MC1 and ATP5PF and ATP5ME and ATP5PB) or (ATP5MG and ATP5MC2 and NSF and ATP5PD and ATP5MF and ATP5PB and ATP5PF and ATP5ME) or (ATP5MG and NSF and ATP5PD and ATP5MF and ATP5PF and ATP5ME and ATP5MC3 and ATP5PB) or (ATP5MC2 and NSF and ATP5PB and ATP5PD and ATP5ME and ATP5MG and ATP5MF and ATP5PF) or (ATP5MC3 and NSF and ATP5PB and ATP5PD and ATP5ME and ATP5MG and ATP5MF and ATP5PF) or (ATP5MC3 and NSF and ATP5MF and ATP5PD and ATP5ME and ATP5PB and ATP5MG and ATP5PF) or (ATP5MG and NSF and ATP5MC1 and ATP5PF and ATP5MF and ATP5PB and ATP5PD and ATP5ME) or (ATP5MG and NSF and ATP5MC1 and ATP5MF and ATP5PD and ATP5PF and ATP5ME and ATP5PB) or (NSF and ATP5MF and ATP5PF and ATP5PB and ATP5PD and ATP5ME and ATP5MC3 and ATP5MG) or (ATP5MG and NSF and ATP5MC1 and ATP5PD and ATP5PB and ATP5PF and ATP5MF and ATP5ME) or (NSF and ATP5PF and ATP5PB and ATP5PD and ATP5ME and ATP5MC3 and ATP5MG and ATP5MF) or (ATP5MG and NSF and ATP5PD and ATP5MC2 and ATP5PB and ATP5PF and ATP5MF and ATP5ME) or (ATP5MG and NSF and ATP5PD and ATP5MF and ATP5PB and ATP5PF and ATP5ME and ATP5MC3) or (ATP5MC3 and NSF and ATP5MF and ATP5PB and ATP5PD and ATP5PF and ATP5ME and ATP5MG) or (NSF and ATP5MF and ATP5PB and ATP5PF and ATP5PD and ATP5ME and ATP5MC3 and ATP5MG) or (ATP5MG and NSF and ATP5PD and ATP5MF and ATP5PB and ATP5PF and ATP5MC3 and ATP5ME) or (ATP5MC3 and ATP5MG and NSF and ATP5PD and ATP5PF and ATP5MF and ATP5ME and ATP5PB) or (ATP5MG and NSF and ATP5PD and ATP5PB and ATP5PF and ATP5MF and ATP5MC1 and ATP5ME) or (NSF and ATP5MF and ATP5PB and ATP5PD and ATP5ME and ATP5MG and ATP5PF and ATP5MC3) or (ATP5MG and NSF and ATP5MC1 and ATP5PD and ATP5PB and ATP5PF and ATP5MF and ATP5ME) or (NSF and ATP5PB and ATP5PD and ATP5PF and ATP5ME and ATP5MG and ATP5MC2 and ATP5MF) or (NSF and ATP5PD and ATP5PF and ATP5MC1 and ATP5ME and ATP5PB and ATP5MG and ATP5MF) or (NSF and ATP5PD and ATP5ME and ATP5PB and ATP5MG and ATP5MC2 and ATP5MF and ATP5PF) or (ATP5MC2 and NSF and ATP5PB and ATP5PD and ATP5ME and ATP5MG and ATP5MF and ATP5PF) or (ATP5MC3 and ATP5MG and NSF and ATP5PD and ATP5MF and ATP5PF and ATP5ME and ATP5PB) or (ATP5MG and NSF and ATP5MC1 and ATP5PB and ATP5PF and ATP5MF and ATP5PD and ATP5ME) or (ATP5MG and NSF and ATP5MC1 and ATP5PD and ATP5MF and ATP5PB and ATP5PF and ATP5ME) or (ATP5MG and NSF and ATP5PD and ATP5PB and ATP5PF and ATP5MF and ATP5MC3 and ATP5ME) or (NSF and ATP5PB and ATP5PD and ATP5ME and ATP5MG and ATP5MC2 and ATP5PF and ATP5MF) or (ATP5MG and NSF and ATP5PD and ATP5MF and ATP5MC2 and ATP5PF and ATP5ME and ATP5PB) or (NSF and ATP5MF and ATP5PB and ATP5PD and ATP5ME and ATP5MC3 and ATP5MG and ATP5PF) or (NSF and ATP5MF and ATP5PD and ATP5ME and ATP5MC3 and ATP5PB and ATP5MG and ATP5PF) or (NSF and ATP5MF and ATP5PF and ATP5PD and ATP5ME and ATP5PB and ATP5MG and ATP5MC3) or (ATP5MG and NSF and ATP5PD and ATP5PB and ATP5PF and ATP5MF and ATP5MC2 and ATP5ME) or (ATP5MC3 and NSF and ATP5PD and ATP5ME and ATP5PB and ATP5MG and ATP5MF and ATP5PF) or (ATP5MG and ATP5MC2 and NSF and ATP5PD and ATP5MF and ATP5PB and ATP5PF and ATP5ME) or (NSF and ATP5PB and ATP5PD and ATP5ME and ATP5MC3 and ATP5MG and ATP5MF and ATP5PF) or (ATP5MG and NSF and ATP5PD and ATP5MF and ATP5MC2 and ATP5PB and ATP5PF and ATP5ME) or (ATP5MC3 and ATP5MG and NSF and ATP5PD and ATP5PB and ATP5PF and ATP5MF and ATP5ME) or (ATP5MC3 and ATP5MG and NSF and ATP5PD and ATP5PF and ATP5MF and ATP5ME and ATP5PB) or (ATP5MG and NSF and ATP5PD and ATP5PB and ATP5MF and ATP5PF and ATP5MC1 and ATP5ME) or (NSF and ATP5PB and ATP5PD and ATP5PF and ATP5MC1 and ATP5ME and ATP5MG and ATP5MF) or (ATP5MC2 and NSF and ATP5PD and ATP5ME and ATP5PB and ATP5MG and ATP5MF and ATP5PF) or (ATP5MC2 and NSF and ATP5MF and ATP5PB and ATP5PD and ATP5ME and ATP5MG and ATP5PF) or (ATP5MG and NSF and ATP5PD and ATP5PB and ATP5MF and ATP5MC1 and ATP5PF and ATP5ME) or (ATP5MG and NSF and ATP5MC1 and ATP5MF and ATP5PB and ATP5PF and ATP5PD and ATP5ME) or (ATP5MC3 and ATP5MG and NSF and ATP5PD and ATP5PF and ATP5MF and ATP5PB and ATP5ME) or (NSF and ATP5PB and ATP5PD and ATP5ME and ATP5MG and ATP5MC2 and ATP5MF and ATP5PF)or (ATP5MC3 and ATP5MG and NSF and ATP5PD and ATP5PB and ATP5PF and ATP5MF and ATP5ME) or (ATP5MG and NSF and ATP5PD and ATP5MF and ATP5PF and ATP5ME and ATP5MC3 and ATP5PB) or (NSF and ATP5PB and ATP5PF and ATP5PD and ATP5MC1 and ATP5ME and ATP5MG and ATP5MF) or (ATP5MG and NSF and ATP5MC1 and ATP5PD and ATP5MF and ATP5PF and ATP5ME and ATP5PB) or (ATP5MG and NSF and ATP5PD and ATP5MF and ATP5PB and ATP5PF and ATP5MC1 and ATP5ME) or (NSF and ATP5MF and ATP5PB and ATP5PD and ATP5MC1 and ATP5ME and ATP5MG and ATP5PF) or (ATP5MG and ATP5MC2 and NSF and ATP5PD and ATP5PB and ATP5MF and ATP5PF and ATP5ME)) and (ATP5PO and ATP5MGL and DMAC2L)

92. "NADH Dehydrogenase, Mitochondrial", EC 1.6.99.3
   5 Hydrogen Ion [mitochondrion] + NADH [mitochondrion] + Ubiquinone-1 [mitochondrion] → NAD [mitochondrion] + QH2 [mitochondrion] + 4 Hydrogen Ion [compartment i]
   Genes: (NDUFB9 and NDUFS2 and NDUFS1 and NDUFA6 and NDUFA12 and NDUFB3 and NDUFB4 and NDUFS6 and NDUFC2 and NDUFA3 and NDUFA1 and NDUFS7 and NDUFS8 and NDUFB6 and NDUFC1 and NDUFA10 and NDUFS5 and NDUFB10 and MT-ND3 and TUSC3 and NDUFS3 and MT-ND6 and MT-ND4L and NDUFB1 and NDUFA7 and NDUFV1 and NDUFA5 and MT-ND4 and COXFA4 and NDUFA13 and NDUFB8 and NDUFA9 and NDUFA11 and NDUFB5 and NDUFS4 and NDUFB7 and MT-ND2 and NDUFA2 and NDUFA8 and NDUFB2 and MT-ND1 and NDUFV3 and NDUFAB1 and NDUFV2 and MT-ND5) or (NDUFB9 and NDUFS2 and NDUFS1 and NDUFA12 and NDUFA6 and NDUFB3 and NDUFB4 and NDUFS6 and NDUFA3 and NDUFC2 and NDUFA1 and NDUFS7 and NDUFS8 and TUSC3 and NDUFC1 and NDUFV3 and NDUFA10 and NDUFS5 and NDUFB10 and MT-ND3 and NDUFS3 and MT-ND6 and NDUFB6 and MT-ND4L and NDUFB1 and NDUFA7 and NDUFA5 and NDUFV1 and MT-ND4 and COXFA4 and NDUFA13 and NDUFB8 and NDUFA9 and NDUFA11 and NDUFB5 and NDUFS4 and MT-ND2 and NDUFB7 and NDUFA2 and NDUFA8 and NDUFB2 and NDUFAB1 and MT-ND1 and MT-ND5 and NDUFV2) or (NDUFB9 and NDUFS2 and NDUFS1 and NDUFA12 and NDUFA6 and NDUFB3 and NDUFB4 and NDUFS6 and NDUFC2 and NDUFA3 and NDUFS7 and NDUFA1 and NDUFS8 and TUSC3 and NDUFB6 and NDUFC1 and NDUFA10 and NDUFS5 and NDUFB10 and MT-ND3 and NDUFS3 and MT-ND6 and MT-ND4L and NDUFB1 and NDUFA7 and NDUFA5 and NDUFV1 and MT-ND4 and COXFA4 and NDUFA13 and NDUFB8 and NDUFA9 and NDUFB5 and NDUFA11 and NDUFS4 and MT-ND2 and NDUFB7 and NDUFA2 and NDUFA8 and NDUFB2 and NDUFV3 and NDUFAB1 and MT-ND1 and MT-ND5 and NDUFV2) or (NDUFB9 and NDUFS2 and NDUFS1 and NDUFA6 and NDUFA12 and NDUFB3 and NDUFB4 and NDUFS6 and NDUFC2 and NDUFA3 and NDUFS7 and NDUFA1 and NDUFS8 and NDUFC1 and NDUFA10 and NDUFS5 and MT-ND3 and NDUFB10 and NDUFS3 and TUSC3 and MT-ND6 and NDUFB6 and MT-ND4L and NDUFB1 and NDUFA7 and NDUFV1 and NDUFA5 and MT-ND4 and COXFA4 and NDUFA13 and NDUFB8 and NDUFA9 and NDUFB5 and NDUFA11 and NDUFS4 and NDUFB7 and MT-ND2 and NDUFA2 and NDUFA8 and NDUFB2 and NDUFAB1 and MT-ND1 and NDUFV3 and NDUFV2 and MT-ND5) or (NDUFB9 and NDUFS2 and NDUFS1 and NDUFA12 and NDUFA6 and NDUFB3 and NDUFB4 and NDUFS6 and NDUFA3 and NDUFC2 and NDUFA1 and NDUFS7 and NDUFS8 and NDUFC1 and NDUFV3 and NDUFA10 and NDUFS5 and NDUFB10 and MT-ND3 and NDUFS3 and TUSC3 and MT-ND6 and MT-ND4L and NDUFB6 and NDUFB1 and NDUFA7 and NDUFV1 and NDUFA5 and MT-ND4 and COXFA4 and NDUFA13 and NDUFB8 and NDUFA9 and NDUFA11 and NDUFB5 and NDUFS4 and NDUFB7 and MT-ND2 and NDUFA2 and NDUFA8 and NDUFB2 and NDUFAB1 and MT-ND1 and MT-ND5 and NDUFV2) or (NDUFB9 and NDUFS2 and NDUFS1 and NDUFA12 and NDUFA6 and NDUFB3 and NDUFB4 and NDUFS6 and NDUFA3 and NDUFC2 and NDUFS7 and NDUFA1 and NDUFS8 and NDUFB6 and NDUFC1 and NDUFV3 and NDUFA10 and NDUFS5 and MT-ND3 and NDUFB10 and NDUFS3 and TUSC3 and MT-ND6 and MT-ND4L and NDUFB1 and NDUFA7 and NDUFV1 and NDUFA5 and MT-ND4 and COXFA4 and NDUFA13 and NDUFB8 and NDUFA9 and NDUFA11 and NDUFB5 and NDUFS4 and NDUFB7 and MT-ND2 and NDUFA2 and NDUFA8 and NDUFB2 and MT-ND1 and NDUFAB1 and NDUFV2 and MT-ND5) or (NDUFB9 and NDUFS2 and NDUFS1 and NDUFA6 and NDUFA12 and NDUFB3 and NDUFB4 and NDUFS6 and NDUFC2 and NDUFA3 and NDUFA1 and NDUFS7 and NDUFS8 and TUSC3 and NDUFC1 and NDUFA10 and NDUFS5 and MT-ND3 and NDUFB10 and NDUFS3 and MT-ND6 and NDUFB6 and MT-ND4L and NDUFB1 and NDUFA7 and NDUFV1 and NDUFA5 and MT-ND4 and COXFA4 and NDUFA13 and NDUFB8 and NDUFA9 and NDUFB5 and NDUFA11 and NDUFS4 and NDUFB7 and MT-ND2 and NDUFA2 and NDUFA8 and NDUFB2 and MT-ND1 and NDUFV3 and NDUFAB1 and MT-ND5 and NDUFV2) or (NDUFB9 and NDUFS2 and NDUFS1 and NDUFA6 and NDUFA12 and NDUFB3 and NDUFB4 and NDUFS6 and NDUFC2 and NDUFA3 and NDUFS7 and NDUFA1 and NDUFS8 and TUSC3 and NDUFB6 and NDUFC1 and NDUFV3 and NDUFA10 and NDUFS5 and MT-ND3 and NDUFB10 and NDUFS3 and MT-ND6 and MT-ND4L and NDUFB1 and NDUFA7 and NDUFA5 and NDUFV1 and MT-ND4 and COXFA4 and NDUFA13 and NDUFB8 and NDUFA9 and NDUFB5 and NDUFA11 and NDUFS4 and NDUFB7 and MT-ND2 and NDUFA2 and NDUFA8 and NDUFB2 and NDUFAB1 and MT-ND1 and MT-ND5 and NDUFV2 and NDUFB11)

93. "Cytochrome C Oxidase, Mitochondrial Complex Iv"
   Oxygen [mitochondrion] + 8 Hydrogen Ion [mitochondrion] + 4 Ferrocytochrome C [mitochondrion] → 2 Water [mitochondrion] + 4 Ferricytochrome C [mitochondrion] + 4 Hydrogen Ion [compartment i]
   Genes: (UQCRC1 and UQCRH and MT-CYB and UQCR11 and UQCR10 and UQCRC2 and CYC1 and UQCRFS1 and UQCRQ and UQCRB and COX6A1 and COX7A2 and COX6B1 and COX7C and COX4I1 and COX7B and COX5B and COX6A2 and COX6C and COX7B2 and COX8A and COX5A and COX8C) or (UQCRC1 and UQCRH and UQCR10 and UQCR11 and MT-CYB and UQCRC2 and UQCRFS1 and CYC1 and UQCRQ and UQCRB and COX6A1 and COX7A2 and COX6B1 and COX7C and COX4I1 and COX7B and COX5B and COX6A2 and COX6C and COX7B2 and COX8A and COX5A and COX8C)

94. Glycerophosphate Shuttle for Trasnfer of Reducing Equivalents
   FAD + Glycerol 3-phosphate → FADH + Dihydroxyacetone phosphate  (mitochondrion)

95. Complex Ii Reaction for Respiratory Chain
   FADH + Ubiquinone-1 → FAD + QH2  (mitochondrion)
   Genes: (ETFDH and ETFB and ETFA) or (ETFB and ETFA)

96. Inorganic Diphosphatase, EC 3.6.1.1
   Water + Pyrophosphate → Hydrogen Ion + 2 Phosphate  (mitochondrion)
   Genes: PPA2 or PPA2 or PPA2 or PPA2

97. "Ubiquinol-6 Cytochrome C Reductase, Complex Iii"
   2 Hydrogen Ion [mitochondrion] + 2 Ferricytochrome C [mitochondrion] + QH2 [mitochondrion] → Ubiquinone-1 [mitochondrion] + 2 Ferrocytochrome C [mitochondrion] + 4 Hydrogen Ion [compartment i]
   Genes: (UQCRC1 and UQCRH and MT-CYB and UQCR10 and UQCR11 and UQCRC2 and UQCRFS1 and CYC1 and UQCRQ and UQCRB) or (UQCRC1 and UQCRH and MT-CYB and UQCR10 and UQCR11 and UQCRC2 and CYC1 and UQCRFS1 and UQCRQ and UQCRB)

98. "Cytochrome C Oxidase, Mitochondrial Complex Iv"
   Oxygen [mitochondrion] + 7.92 Hydrogen Ion [mitochondrion] + 4 Ferrocytochrome C [mitochondrion] → 1.96 Water [mitochondrion] + 4 Ferricytochrome C [mitochondrion] + 0.02 Superoxide [mitochondrion] + 4 Hydrogen Ion [compartment i]
   Genes: COX8A and COX7A2 and COX5B and COX4I1 and COX8C and COX7A2L and COX7C and MT-CO1 and COX7B and COX6A2 and COX6C and MT-CO2 and COX5A and COX6B2 and MT-CO3 and COX7B2 and COX7A1 and COX6B1 and COX4I2 and COX6A1

Subsystem: Oxidative phosphorylation